GCA_000026225.1 (dienerlab/2026_strain_course): ethylene glycol degradation
Organism: an organism or community that the file does not name
6 reactions and 9 genes.

1. 1,2-Ethanediol:NAD+ oxidoreductase (rxn01305_c0), EC 1.1.1.77
   NAD + 1,2-Ethanediol ⇌ H+ + NADH + Glycolaldehyde  (cytosol)
   Genes: CU928158_2_3405 or CU928158_2_3656 or CU928158_2_667

2. glycolaldehyde:NAD+ oxidoreductase (rxn00979_c0), EC 1.2.1.21
   H2O + NAD + Glycolaldehyde ⇌ 2 H+ + NADH + Glycolate  (cytosol)
   Genes: CU928158_2_1428 or CU928158_2_1459 or CU928158_2_1518 or CU928158_2_2914 or CU928158_2_3404 or CU928158_2_382

3. Propane-1,2-diol:NAD+ oxidoreductase (rxn01615_c0), EC 1.1.1.77
   NAD + 1,2-Propanediol ⇌ H+ + NADH + L-Lactaldehyde  (cytosol)
   Genes: CU928158_2_3405 or CU928158_2_3656 or CU928158_2_667

4. (S)-lactaldehyde:NAD+ oxidoreductase (rxn01053_c0), EC 1.2.1.21
   H2O + NAD + L-Lactaldehyde → 2 H+ + NADH + L-Lactate  (cytosol)
   Genes: CU928158_2_1428 or CU928158_2_1459 or CU928158_2_1518 or CU928158_2_2914 or CU928158_2_3404 or CU928158_2_382

5. (S)-Propane-1,2-diol:NAD+ oxidoreductase (rxn15317_c0), EC 1.1.1.77
   NAD + (2S)-propane-1,2-diol ⇌ H+ + NADH + L-Lactaldehyde  (cytosol)
   Genes: CU928158_2_3405 or CU928158_2_3656 or CU928158_2_667

6. (R)-Propane-1,2-diol:NAD+ oxidoreductase (rxn02209_c0), EC 1.1.1.77
   NAD + (R)-1,2-Propanediol ⇌ H+ + NADH + D-Lactaldehyde  (cytosol)
   Genes: CU928158_2_3405 or CU928158_2_3656 or CU928158_2_667

Genes: CU928158_2_1428, CU928158_2_1459, CU928158_2_1518, CU928158_2_2914, CU928158_2_3404, CU928158_2_382, CU928158_2_3405, CU928158_2_3656, CU928158_2_667